AGORA2 Acinetobacter pittii D499: Pyrimidine catabolism
Organism: Acinetobacter pittii D499
12 reactions and 14 genes.

reaction | equation | compartment | EC | gene rule | PMID
2DOHMC5DPT: ATP:2-deoxy-5-hydroxymethylcytidine-5-diphosphate phosphotransferase | 2-Deoxy-5-hydroxymethylcytidine-5-diphosphate + ATP <=> 2-Deoxy-5-hydroxymethylcytidine-5-triphosphate + ADP | cytosol | - | WP_000963851.1 | -
DHPM1: Dihydropyrimidinase (5, 6-Dihydrouracil) | 5,6-dihydrouracil + H2O => N-carbamoyl-beta-alaninate + H+ | cytosol | 3.5.2.2 | KOO_RS0106295 or KOO_RS0111490 or KOO_RS0120000 | -
DHPM2: Dihydropyrimidinase (Dihydrothymine) | 5,6-dihydrothymine + H2O => 3-Ureidoisobutyrate + H+ | cytosol | 3.5.2.2 | KOO_RS0111490 or KOO_RS0106295 or KOO_RS0120000 | -
DUTPDP: DUTP Diphosphatase | dUTP + H2O => dUMP + H+ + Diphosphate | cytosol | 3.6.1.-, 3.6.1.23, 3.6.1.9 | (WP_002121799.1 or KOO_RS0115315) or (WP_002116515.1 or KOO_RS0104100 or WP_016802624.1) | -
NTD1: 5-Nucleotidase (dUMP) | dUMP + H2O => Deoxyuridine + phosphate | cytosol | 3.1.3.5, 3.1.3.89 | KOO_RS0110420 or (KOO_RS0106050 or KOO_RS0109750) | -
NTD3: 5-Nucleotidase (dCMP) | dCMP + H2O => Deoxycytidine + phosphate | cytosol | 3.1.3.5, 3.1.3.89 | KOO_RS0110420 | -
DCYTD: Deoxycytidine Deaminase | Deoxycytidine + H2O + H+ => Deoxyuridine + Ammonium | cytosol | 3.5.4.5 | KOO_RS0104665 | -
NTD4: 5-Nucleotidase (CMP) | CMP + H2O => Cytidine + phosphate | cytosol | 3.1.3.5, 3.1.3.91 | KOO_RS0110420 | -
CYTD: Cytidine Deaminase | Cytidine + H2O + H+ => Ammonium + Uridine | cytosol | 3.5.4.5 | KOO_RS0104665 | -
NTD5: 5-Nucleotidase (dTMP) | dTMP + H2O => phosphate + Thymidine | cytosol | 3.1.3.35, 3.1.3.5, 3.1.3.89 | KOO_RS0110420 | -
UP4GH: P1,P4-Bis(5-nucleosyl)-tetraphosphate nucleotidohydrolase | H2O + P1,P4-Bis(5-uridyl) tetraphosphate; UppppU <=> 2 H+ + UMP + UTP | cytosol | 3.6.1.17 | KOO_RS0110845 | -
NTD2: 5-Nucleotidase (UMP) | H2O + UMP => phosphate + Uridine | cytosol | 3.1.3.5 | KOO_RS0110420 | -